A KEGG organism pathway
Organism: Canis lupus dingo (dingo) (Eukaryotes > Animals > Mammals > Carnivora)
The steps and any description are KEGG's general ones. This genome's genes are matched to them by orthology.

Interactions and regulation (reference wiring, genes placed by orthology):
* RET/CCDC6/NCOA4 acts indirectly on HRAS/KRAS/NRAS.
* HRAS/KRAS/NRAS activates BRAF.
* BRAF activates MAP2K1/MAP2K2 by phosphorylation.
* MAP2K1/MAP2K2 activates MAPK3/MAPK1/112669083 [ERK] by phosphorylation.
* NTRK1 group (NTRK1, TPM3, TPR, TFG, 112666045 [TPM3]) acts indirectly on HRAS/KRAS/NRAS.
* PPARG/PAX8 binds RXRA/RXRB/RXRG.
* TP53 has lost its interaction with CDKN1A, GADD45A/GADD45G/GADD45B, BAX, BAK1, DDB2 and POLK.
* CTNNB1 dissociates from CDH1/112646860 [CDH1].
* CTNNB1 activates TCF7 group (TCF7, TCF7L1, TCF7L2, LEF1).
* TCF7 group induces expression of MYC and CCND1.

Genes:
* CTNNB1 (112668716): catenin beta-1 isoform X1 [K02105]
* BAX (112645177): apoptosis regulator BAX [K02159]
* TCF7 (112650538): transcription factor 7 isoform X3 [K02620]
* HRAS (112663536): GTPase HRas isoform X1 [K02833]
* NTRK1 (112648872): high affinity nerve growth factor receptor [K03176; EC 2.7.10.1]
* POLK (112653354): DNA polymerase kappa isoform X1 [K03511; EC 2.7.7.7]
* BRAF (112650991): serine/threonine-protein kinase B-raf isoform X5 [K04365; EC 2.7.11.1]
* MAP2K1 (112675721): dual specificity mitogen-activated protein kinase kinase 1 [K04368; EC 2.7.12.2]
* MAP2K2 (112666294): dual specificity mitogen-activated protein kinase kinase 2 isoform X1 [K04369; EC 2.7.12.2]
* MAPK3 (112640050): mitogen-activated protein kinase 3 isoform X1 [K04371; EC 2.7.11.24]
* 112669083: mitogen-activated protein kinase 3-like [K04371; EC 2.7.11.24]
* MAPK1 (112677029): mitogen-activated protein kinase 1 [K04371; EC 2.7.11.24]
* MYC (112662261): myc proto-oncogene protein [K04377]
* GADD45A (112641088): growth arrest and DNA damage-inducible protein GADD45 alpha [K04402]
* GADD45G (112644859): growth arrest and DNA damage-inducible protein GADD45 gamma [K04402]
* GADD45B (112666236): growth arrest and DNA damage-inducible protein GADD45 beta [K04402]
* TP53 (112647438): cellular tumor antigen p53 [K04451]
* TCF7L1 (112664304): transcription factor 7-like 1 [K04490]
* TCF7L2 (112672346): transcription factor 7-like 2 isoform X1 [K04491]
* LEF1 (112671621): lymphoid enhancer-binding factor 1 isoform X1 [K04492]
* CCND1 (112663184): G1/S-specific cyclin-D1 [K04503]
* RET (112672017): proto-oncogene tyrosine-protein kinase receptor Ret isoform X1 [K05126; EC 2.7.10.1]
* CDH1 (112646539): cadherin-1 [K05689]
* 112646860: cadherin-1-like [K05689]
* CDKN1A (112641497): cyclin-dependent kinase inhibitor 1 [K06625]
* KRAS (112665533): GTPase KRas isoform X1 [K07827]
* NRAS (112664166): GTPase NRas [K07828]
* RXRA (112677388): retinoic acid receptor RXR-alpha isoform X1 [K08524]
* RXRB (112641393): retinoic acid receptor RXR-beta isoform X1 [K08525]
* RXRG (112643074): retinoic acid receptor RXR-gamma isoform X1 [K08526]
* PPARG (112661459): peroxisome proliferator-activated receptor gamma isoform X1 [K08530]
* CCDC6 (112651955): coiled-coil domain-containing protein 6 [K09288]
* NCOA4 (112671995): nuclear receptor coactivator 4 [K09289]
* TPM3 (112647737): tropomyosin alpha-3 chain isoform X5 [K09290]
* 112666045: tropomyosin alpha-3 chain isoform X1 [K09290]
* TPR (112648511): nucleoprotein TPR [K09291]
* TFG (112640310): protein TFG [K09292]
* PAX8 (112664378): paired box protein Pax-8 isoform X8 [K09293]
* DDB2 (112663311): DNA damage-binding protein 2 isoform X2 [K10140]
* BAK1 (112641425): bcl-2 homologous antagonist/killer isoform X1 [K14021]

This pathway is Thyroid cancer - Canis lupus dingo (dingo).
KEGG pathway clud05216
Class: Human Diseases > Cancer: specific types

Thyroid cancer is the most common endocrine malignancy and accounts for the majority of endocrine cancer- related deaths each year. More than 95% of thyroid carcinomas are derived from follicular cells. Their behavior varies from the indolent growing, well-differentiated papillary and follicular carcinomas (PTC and FTC, respectively) to the extremely aggressive undifferentiated carcinoma (UC). Somatic rearrangements of RET and TRK are almost exclusively found in PTC and may be found in early stages. The most distinctive molecular features of FTC are the prominence of aneuploidy and the high prevalence of RAS mutations and PAX8-PPAR{gamma} rearrangements. p53 seems to play a crucial role in the dedifferentiation process of thyroid carcinoma.
